Pentose phosphate pathway - Exiguobacterium sp. N4-1P
KEGG pathway exi00030
Organism: Exiguobacterium sp. N4-1P (Prokaryotes > Bacteria > Bacilli > Exiguobacterium)
Projected from a reference pathway through KEGG orthologs, so not all of it need apply to this organism.
Only part of this genome's gene assignments is listed here.
Class: Metabolism > Carbohydrate metabolism

[Pentose phosphate pathway, non-oxidative phase, fructose-6P => ribose-5P (module M00007, complete in this genome)]
1. D-Fructose 6-phosphate + D-Glyceraldehyde 3-phosphate <=> D-Erythrose 4-phosphate + D-Xylulose 5-phosphate (R01067, EC 2.2.1.1). Catalysed by transketolase: tkt (A0126_05540).
2. D-Erythrose 4-phosphate + D-Fructose 6-phosphate <=> Sedoheptulose 7-phosphate + D-Glyceraldehyde 3-phosphate. Sedoheptulose 7-phosphate + D-Glyceraldehyde 3-phosphate <=> D-Erythrose 4-phosphate + D-Fructose 6-phosphate (R08575, EC 2.2.1.2). Catalysed by transaldolase: fsa (A0126_13300).
3. Sedoheptulose 7-phosphate + D-Glyceraldehyde 3-phosphate <=> D-Ribose 5-phosphate + D-Xylulose 5-phosphate (R01641, EC 2.2.1.1). Catalysed by transketolase: tkt.
4. D-Xylulose 5-phosphate <=> D-Ribulose 5-phosphate. D-Ribulose 5-phosphate <=> D-Xylulose 5-phosphate (R01529, EC 5.1.3.1). Catalysed by ribulose-phosphate 3-epimerase: A0126_09470.
5. D-Ribulose 5-phosphate <=> D-Ribose 5-phosphate. D-Ribose 5-phosphate <=> D-Ribulose 5-phosphate (R01056, EC 5.3.1.6). Catalysed by ribose 5-phosphate isomerase B: rpiB (A0126_13165).

[Formaldehyde assimilation, ribulose monophosphate pathway (module M00345, complete in this genome)]
1. D-Ribulose 5-phosphate + Formaldehyde <=> D-arabino-Hex-3-ulose 6-phosphate (R05338, EC 4.1.2.43). Catalysed by 3-hexulose-6-phosphate synthase: hxlA (A0126_11665).
2. D-arabino-Hex-3-ulose 6-phosphate <=> D-Fructose 6-phosphate (R05339, EC 5.3.1.27). Catalysed by 6-phospho-3-hexuloisomerase: hxlB (A0126_11660).
3. D-Fructose 6-phosphate => D-Fructose 1,6-bisphosphate. ATP + D-Fructose 6-phosphate <=> ADP + D-Fructose 1,6-bisphosphate (R00756, EC 2.7.1.11). Catalysed by 6-phosphofructokinase 1: pfkA (A0126_10885).
4. D-Fructose 1,6-bisphosphate <=> D-Glyceraldehyde 3-phosphate. D-Fructose 1,6-bisphosphate <=> Glycerone phosphate + D-Glyceraldehyde 3-phosphate (R01068, EC 4.1.2.13). Catalysed by fructose-bisphosphate aldolase, class II: fba (A0126_13305).

[Further reactions]
  2-Dehydro-3-deoxy-D-gluconate => 2-Dehydro-3-deoxy-6-phospho-D-gluconate. ATP + 2-Dehydro-3-deoxy-D-gluconate <=> ADP + 2-Dehydro-3-deoxy-6-phospho-D-gluconate (R01541, EC 2.7.1.45). Catalysed by 2-dehydro-3-deoxygluconokinase: A0126_17365.
  D-Fructose 1,6-bisphosphate => D-Fructose 6-phosphate. D-Fructose 1,6-bisphosphate + H2O <=> D-Fructose 6-phosphate + Orthophosphate (R00762, EC 3.1.3.11). Catalysed by fructose-1,6-bisphosphatase II: glpX (A0126_11440), glpX (A0126_13290).
  D-Gluconic acid => 6-Phospho-D-gluconate. ATP + D-Gluconic acid <=> ADP + 6-Phospho-D-gluconate (R01737, EC 2.7.1.12). Catalysed by gluconokinase: gntK (A0126_14665).
  D-Ribose <=> D-Ribose 5-phosphate. ATP + D-Ribose <=> ADP + D-Ribose 5-phosphate (R01051, EC 2.7.1.15). Catalysed by ribokinase: rbsK (A0126_11770).
  alpha-D-Ribose 1-phosphate <=> D-Ribose 5-phosphate (R01057, EC 5.4.2.7). Catalysed by phosphopentomutase: deoB (A0126_05055).
  2-Deoxy-D-ribose 1-phosphate <=> 2-Deoxy-D-ribose 5-phosphate (R02749, EC 5.4.2.7). Catalysed by phosphopentomutase: deoB.
  2-Deoxy-D-ribose 5-phosphate <=> D-Glyceraldehyde 3-phosphate. 2-Deoxy-D-ribose 5-phosphate <=> D-Glyceraldehyde 3-phosphate + Acetaldehyde (R01066, EC 4.1.2.4). Catalysed by deoxyribose-phosphate aldolase: deoC (A0126_03975).
  Deoxyribose <=> 2-Deoxy-D-ribose 5-phosphate. 2-Deoxy-D-ribose 5-phosphate + ADP <=> Deoxyribose + ATP (R02750, EC 2.7.1.15). Catalysed by ribokinase: rbsK.

[Modules complete in this genome]
  Formaldehyde assimilation, ribulose monophosphate pathway (M00345)
  Pentose phosphate pathway, non-oxidative phase, fructose-6P => ribose-5P (M00007)
  Pentose phosphate pathway, archaea, fructose-6P => ribose-5P (M00580)
